Lactobacillus kunkeei strain MP2 (Tjmoutinho/Lactobacillus): Ubiquinone and other terpenoid-quinone biosynthesis
Organism: Apilactobacillus kunkeei
7 reactions and 2 genes.
The model file names no subsystems; reactions are grouped by the subsystem or pathway that their identifiers have in BiGG, VMH, KEGG or MetaCyc, so a group may be only a fragment of its pathway.

1. L-Tyrosine:2-oxoglutarate aminotransferase (rxn00527_c), EC 2.6.1.1, 2.6.1.5, 2.6.1.57
   2-Oxoglutarate + L-Tyrosine ⇌ L-Glutamate + p-hydroxyphenylpyruvate  (cytosol)
   Genes: 148814_._5_._peg_._1355 or 148814_._5_._peg_._70

2. all-trans-octaprenyl-diphosphate:4-hydroxybenzoate 3-octaprenyltransferase (rxn03893_c), EC 2.5.1.-, 2.5.1.39
   4-Hydroxybenzoate + Farnesylfarnesylgeraniol → PPi + H+ + 3-Octaprenyl-4-hydroxybenzoate  (cytosol)

3. 3-octaprenyl-4-hydroxybenzoate carboxy-lyase (rxn03393_c), EC 4.1.1.-
   H+ + 3-Octaprenyl-4-hydroxybenzoate → CO2 + 2-Octaprenylphenol  (cytosol)

4. rxn03397_c, EC 2.1.1.201
   S-Adenosyl-L-methionine + 2-Octaprenyl-6-methoxy-1,4-benzoquinone → S-Adenosyl-homocysteine + H+ + 2-Octaprenyl-3-methyl-6-methoxy-1,4-benzoquinone  (cytosol)

5. 2-Octaprenyl-3-methyl-6-methoxy-1,4-benzoquinone ,NADPH2:oxygen oxidoreductase (rxn04139_c), EC 1.14.13.-
   NADPH + O2 + H+ + 2-Octaprenyl-3-methyl-6-methoxy-1,4-benzoquinone → H2O + NADP + 2-Octaprenyl-3-methyl-5-hydroxy-6-methoxy-1,4-benzoquinone  (cytosol)

6. 3-demethylubiquinone-9 3-o-methyltransferase (rxn11946_c), EC 2.1.1.64
   S-Adenosyl-L-methionine + 2-Octaprenyl-3-methyl-5-hydroxy-6-methoxy-1,4-benzoquinone → S-Adenosyl-homocysteine + H+ + Ubiquinone-8  (cytosol)

7. S-adenosyl-L-methionine:3-(all-trans-octaprenyl)benzene-1,2-diol 2-O-methyltransferase (rxn03395_c), EC 2.1.1.222
   S-Adenosyl-L-methionine + 2-Octaprenyl-6-hydroxyphenol → S-Adenosyl-homocysteine + H+ + 2-Octaprenyl-6-methoxyphenol  (cytosol)